Cardiolipin Biosynthesis CL(10:0/i-13:0/18:2(9Z,11Z)/a-21:0) (SMP0603363)

Organism: Rattus norvegicus
Category: Metabolite Pathway / Metabolic
Propagated by homology from SMP0180746

Description:
Cardiolipin (CL) is an important component of the inner mitochondrial membrane where it constitutes about 20% of the total lipid composition. It is essential for the optimal function of numerous enzymes that are involved in mitochondrial energy metabolism (Wikipedia). Cardiolipin biosynthesis occurs mainly in the mitochondria, but there also exists an alternative synthesis route for CDP-diacylglycerol that takes place in the endoplasmic reticulum. This second route may supplement this pathway. All membrane-localized enzymes are coloured dark green in the image. First, dihydroxyacetone phosphate (or glycerone phosphate) from glycolysis is used by the cytosolic enzyme glycerol-3-phosphate dehydrogenase [NAD(+)] to synthesize sn-glycerol 3-phosphate. Second, the mitochondrial outer membrane enzyme glycerol-3-phosphate acyltransferase esterifies an acyl-group to the sn-1 position of sn-glycerol 3-phosphate to form 1-acyl-sn-glycerol 3-phosphate (lysophosphatidic acid or LPA). Third, the enzyme 1-acyl-sn-glycerol-3-phosphate acyltransferase converts LPA into phosphatidic acid (PA or 1,2-diacyl-sn-glycerol 3-phosphate) by esterifying an acyl-group to the sn-2 position of the glycerol backbone. PA is then transferred to the inner mitochondrial membrane to continue cardiolipin synthesis. Fourth, magnesium-dependent phosphatidate cytidylyltransferase catalyzes the conversion of PA into CDP-diacylglycerol. Fifth, CDP-diacylglycerol--glycerol-3-phosphate 3-phosphatidyltransferase synthesizes phosphatidylglycerophosphate (PGP). Sixth, phosphatidylglycerophosphatase and protein-tyrosine phosphatase dephosphorylates PGP to form phosphatidylglycerol (PG). Last, cardiolipin synthase catalyzes the synthesis of cardiolipin by transferring a phosphatidyl group from a second CDP-diacylglycerol to PG. It requires a divalent metal cation cofactor.

References:
PMID 15057822, PMID 22673903, PMID 15489334, PMID 15632090